Reactions with no subsystem in Thermodesulfobacterium commune DSM 2178 (part 2 of 2)
Subsystem of KBase model GCF_000734015.1, a genome-scale metabolic model of Thermodesulfobacterium commune DSM 2178. It holds 187 reactions and 146 genes.

- NADH + H+ + 6-methyl-trans-oct-2-enoyl-ACP → NAD + 6-methyl-octanoyl-ACP in the cytosol. 6-methyl-trans-oct-2-enoyl-ACP:NAD+ oxidoreductase (A-specific) (EC 1.3.1.0), no gene assigned.
- Malonyl-acyl-carrierprotein- + 6-methyl-octanoyl-ACP → CO2 + ACP + 8-methyl-3-oxo-decanoyl-ACP in the cytosol. 6-methyl-octanoyl-ACP:malonyl-[acyl-carrier-protein] C-acyltransferase (decarboxylating) (EC 2.3.1.0), encoded by HL41_RS00165 and HL41_RS00750.
- NADPH + H+ + 8-methyl-3-oxo-decanoyl-ACP ⇌ NADP + 8-methyl-3-hydroxy-decanoyl-ACP in the cytosol. 8-methyl-3-oxo-decanoyl-ACP:NADP+ oxidoreductase (EC 1.1.1.0), encoded by HL41_RS05560.
- 8-methyl-3-hydroxy-decanoyl-ACP → H2O + 8-methyl-trans-dec-2-enoyl-ACP in the cytosol. 8-methyl-3-hydroxy-decanoyl-ACP hydro-lyase (EC 4.2.1.0), no gene assigned.
- NADH + H+ + 8-methyl-trans-dec-2-enoyl-ACP → NAD + 8-methyl-decanoyl-ACP in the cytosol. 8-methyl-trans-dec-2-enoyl-ACP:NAD+ oxidoreductase (A-specific) (EC 1.3.1.0), no gene assigned.
- Malonyl-acyl-carrierprotein- + 8-methyl-decanoyl-ACP → CO2 + ACP + 10-methyl-3-oxo-dodecanoyl-ACP in the cytosol. 8-methyl-decanoyl-ACP:malonyl-[acyl-carrier-protein] C-acyltransferase (decarboxylating) (EC 2.3.1.0), encoded by HL41_RS00165 and HL41_RS00750.
- NADPH + H+ + 10-methyl-3-oxo-dodecanoyl-ACP ⇌ NADP + 10-methyl-3-hydroxy-dodecanoyl-ACP in the cytosol. 10-methyl-3-oxo-dodecanoyl-ACP:NADP+ oxidoreductase (EC 1.1.1.0), encoded by HL41_RS05560.
- 10-methyl-3-hydroxy-dodecanoyl-ACP → H2O + 10-methyl-trans-dodec-2-enoyl-ACP in the cytosol. 10-methyl-3-hydroxy-dodecanoyl-ACP hydro-lyase (EC 4.2.1.0), no gene assigned.
- NADH + H+ + 10-methyl-trans-dodec-2-enoyl-ACP → NAD + 10-methyl-dodecanoyl-ACP in the cytosol. 10-methyl-trans-dodec-2-enoyl-ACP:NAD+ oxidoreductase (A-specific) (EC 1.3.1.0), no gene assigned.
- Malonyl-acyl-carrierprotein- + 10-methyl-dodecanoyl-ACP → CO2 + ACP + 12-methyl-3-oxo-tetra-decanoyl-ACP in the cytosol. 10-methyl-dodecanoyl-ACP:malonyl-[acyl-carrier-protein] C-acyltransferase (decarboxylating) (EC 2.3.1.0), encoded by HL41_RS00165 and HL41_RS00750.
- NADPH + H+ + 12-methyl-3-oxo-tetra-decanoyl-ACP ⇌ NADP + 12-methyl-3-hydroxy-tetra-decanoyl-ACP in the cytosol. 12-methyl-3-oxo-tetra-decanoyl-ACP:NADP+ oxidoreductase (EC 1.1.1.0), encoded by HL41_RS05560.
- 12-methyl-3-hydroxy-tetra-decanoyl-ACP → H2O + 12-methyl-trans-tetra-dec-2-enoyl-ACP in the cytosol. 12-methyl-3-hydroxy-tetra-decanoyl-ACP hydro-lyase (EC 4.2.1.0), no gene assigned.
- NADH + H+ + 12-methyl-trans-tetra-dec-2-enoyl-ACP → NAD + 12-methyl-tetra-decanoyl-ACP in the cytosol. 12-methyl-trans-tetra-dec-2-enoyl-ACP:NAD+ oxidoreductase (A-specific) (EC 1.3.1.0), no gene assigned.
- Malonyl-acyl-carrierprotein- + 12-methyl-tetra-decanoyl-ACP → CO2 + ACP + 14-methyl-3-oxo-hexa-decanoyl-ACP in the cytosol. 12-methyl-tetra-decanoyl-ACP:malonyl-[acyl-carrier-protein] C-acyltransferase (decarboxylating) (EC 2.3.1.0), encoded by HL41_RS00165 and HL41_RS00750.
- NADPH + H+ + 14-methyl-3-oxo-hexa-decanoyl-ACP ⇌ NADP + 14-methyl-3-hydroxy-hexa-decanoyl-ACP in the cytosol. 14-methyl-3-oxo-hexa-decanoyl-ACP:NADP+ oxidoreductase (EC 1.1.1.0), encoded by HL41_RS05560.
- 14-methyl-3-hydroxy-hexa-decanoyl-ACP → H2O + 14-methyl-trans-hexa-dec-2-enoyl-ACP in the cytosol. 14-methyl-3-hydroxy-hexa-decanoyl-ACP hydro-lyase (EC 4.2.1.0), no gene assigned.
- NADH + H+ + 14-methyl-trans-hexa-dec-2-enoyl-ACP → NAD + 14-methyl-hexa-decanoyl-ACP in the cytosol. 14-methyl-trans-hexa-dec-2-enoyl-ACP:NAD+ oxidoreductase (A-specific) (EC 1.3.1.0), no gene assigned.
- 24 UDP-N-acetylglucosamine + Anteisoheptadecanoyllipoteichoic acid (n=24), linked, unsubstituted ⇌ 24 UDP + Anteisoheptadecanoyllipoteichoic acid (n=24), linked, N-acetyl-D-glucosamine in the cytosol. anteisoheptadecanoyl-lipoteichoic acid synthesis (n=24), linked, N-acetylglucosamine substituted (EC 2.7.8.-), encoded by HL41_RS06030.
- Citrate ⇌ Isocitrate in the cytosol. citrate hydroxymutase (EC 4.2.1.3), encoded by HL41_RS00290. KEGG R01324.
- → DNA replication in the cytosol. DNA replication, encoded by HL41_RS01285 and HL41_RS09035 and HL41_RS06375 and HL41_RS03570 and HL41_RS02180 and HL41_RS07665 and HL41_RS01850 and HL41_RS01360 and HL41_RS01465 and HL41_RS01940 and HL41_RS07595 and HL41_RS03120 and HL41_RS01935 and HL41_RS06300 and HL41_RS06895.
- H2O + gly-asp-L ⇌ Glycine + L-Aspartate in the cytosol. aminopeptidase (EC 3.4.13.18), encoded by HL41_RS05155 or HL41_RS06930.
- H2O + Gly-Phe ⇌ Glycine + L-Phenylalanine in the cytosol. Gly-Phe aminopeptidase (EC 3.4.11.2), encoded by HL41_RS05155 or HL41_RS06930.
- H2O + L-alanylglycine ⇌ Glycine + L-Alanine in the cytosol. aminopeptidase (EC 3.4.13.18), encoded by HL41_RS05155 or HL41_RS06930.
- H2O + Gly-Tyr ⇌ Glycine + L-Tyrosine in the cytosol. Gly-Try aminopeptidase (EC 3.4.11.2), encoded by HL41_RS05155 or HL41_RS06930.
- H2O + Gly-Gln ⇌ Glycine + L-Glutamine in the cytosol. aminopeptidase (EC 3.4.13.18), encoded by HL41_RS05155 or HL41_RS06930.
- H2O + Gly-Cys ⇌ Glycine + L-Cysteine in the cytosol. Gly-Cys aminopeptidase (EC 3.4.11.2), encoded by HL41_RS05155 or HL41_RS06930.
- H2O + gly-glu-L ⇌ L-Glutamate + Glycine in the cytosol. methionyl aminopeptidase, encoded by HL41_RS05155 or HL41_RS06930.
- ATP + L-Glutamate + 10-Formyltetrahydrofolate → ADP + Phosphate + H+ + 10-Formyl-THF-L-glutamate in the cytosol. 10-Formyltetrahydrofolate:L-glutamate ligase (ADP-forming) (EC 6.3.2.12, 6.3.2.17), encoded by HL41_RS02360. KEGG R01654.
- H2O + ala-L-glu-L ⇌ L-Glutamate + L-Alanine in the cytosol. methionyl aminopeptidase, encoded by HL41_RS05155 or HL41_RS06930.
- 2-Oxoglutarate + 4-Hydroxy-L-glutamate ⇌ L-Glutamate + 4-Hydroxy-2-oxoglutarate in the cytosol. 4-Hydroxy-L-glutamate:2-oxoglutarate aminotransferase (EC 2.6.1.23), encoded by HL41_RS01680 and HL41_RS00980 and HL41_RS04145. KEGG R03266.
- H2O + ala-L-Thr-L ⇌ L-Alanine + L-Threonine in the cytosol. methionyl aminopeptidase, encoded by HL41_RS05155 or HL41_RS06930.
- H2O + Ala-Gln ⇌ L-Alanine + L-Glutamine in the cytosol. aminopeptidase (EC 3.4.13.18), encoded by HL41_RS05155 or HL41_RS06930.
- H2O + ala-L-asp-L ⇌ L-Alanine + L-Aspartate in the cytosol. aminopeptidase (EC 3.4.13.18), encoded by HL41_RS05155 or HL41_RS06930.
- H2O + Ala-His ⇌ L-Alanine + L-Histidine in the cytosol. aminopeptidase (EC 3.4.13.18), encoded by HL41_RS05155 or HL41_RS06930.
- H2O + H+ + met-L-ala-L ⇌ L-Alanine + L-Methionine in the cytosol. methionyl aminopeptidase, encoded by HL41_RS05155 or HL41_RS06930.
- H2O + Gly-Met ⇌ Glycine + L-Methionine in the cytosol. aminopeptidase (EC 3.4.13.18), encoded by HL41_RS05155 or HL41_RS06930.
- H2O + Gly-Leu ⇌ Glycine + L-Leucine in the cytosol. Gly-Leu aminopeptidase (EC 3.4.11.2), encoded by HL41_RS05155 or HL41_RS06930.
- H2O + gly-asn-L ⇌ Glycine + L-Asparagine in the cytosol. methionyl aminopeptidase, encoded by HL41_RS05155 or HL41_RS06930.
- Malonyl-acyl-carrierprotein- + 4-methyl-pentanoyl-ACP → CO2 + ACP + 6-methyl-3-oxo-heptanoyl-ACP in the cytosol. 4-methyl-pentanoyl-ACP:malonyl-[acyl-carrier-protein] C-acyltransferase (decarboxylating) (EC 2.3.1.0), encoded by HL41_RS00165 and HL41_RS00750.
- NADPH + H+ + 6-methyl-3-oxo-heptanoyl-ACP ⇌ NADP + 6-methyl-3-hydroxy-heptanoyl-ACP in the cytosol. 6-methyl-3-oxo-heptanoyl-ACP:NADP+ oxidoreductase (EC 1.1.1.0), encoded by HL41_RS05560.
- NAD + TTP ⇌ NADP + H+ + dTDP in the cytosol. NAD kinase (dTTP) (EC 2.7.1.23), encoded by HL41_RS06500.
- 24 UDP-N-acetylglucosamine + Palmitoyllipoteichoic acid (n=24), linked, unsubstituted ⇌ 24 UDP + Palmitoyllipoteichoic acid (n=24), linked, N-acetyl-D-glucosamine in the cytosol. palmitoyl-lipoteichoic acid synthesis (n=24), linked, N-acetylglucosamine substituted (EC 2.7.8.-), encoded by HL41_RS06030.
- H2O + gly-pro-L → Glycine + L-Proline in the cytosol. methionyl aminopeptidase, encoded by HL41_RS05155 or HL41_RS06930.
- O2 + 2 2-Methylbutyryl-CoA → 2 H2O + 2 Tiglyl-CoA in the cytosol. (S)-2-methylbutanoyl-CoA:oxygen 2,3-oxidoreductase (EC 1.3.99.2), encoded by HL41_RS01175.
- ATP + CoA + fa4 → PPi + AMP + fa4coa in the cytosol. FACOAL150(anteiso) (EC 6.2.1.3), encoded by HL41_RS03735.
- Malonyl-acyl-carrierprotein- + 6-methyl-heptanoyl-ACP → CO2 + ACP + 8-methyl-3-oxo-nonanoyl-ACP in the cytosol. 6-methyl-heptanoyl-ACP:malonyl-[acyl-carrier-protein] C-acyltransferase (decarboxylating) (EC 2.3.1.0), encoded by HL41_RS00165 and HL41_RS00750.
- NADPH + H+ + 8-methyl-3-oxo-nonanoyl-ACP ⇌ NADP + 8-methyl-3-hydroxy-nonanoyl-ACP in the cytosol. 8-methyl-3-oxo-nonanoyl-ACP:NADP+ oxidoreductase (EC 1.1.1.0), encoded by HL41_RS05560.
- CO2 + Acetyl-CoA + H+ + Reducedferredoxin ⇌ CoA + Pyruvate + Oxidizedferredoxin in the cytosol. pyruvate ferredoxin oxidoreductase (EC 1.2.7.1), encoded by (HL41_RS07030 and HL41_RS02155) or (HL41_RS02140 and HL41_RS07045) or (HL41_RS07040 and HL41_RS02145) or (HL41_RS07035 and HL41_RS02150).
- TPP + ALCTT ⇌ Pyruvate + 2-Hydroxyethyl-ThPP in the cytosol. 2-Acetolactate pyruvate-lyase (carboxylating) (EC 2.2.1.6), encoded by HL41_RS05470 and HL41_RS05465. KEGG R03050.
- 2-Oxobutyrate + 2-Hydroxyethyl-ThPP ⇌ TPP + 2-Aceto-2-hydroxybutanoate in the cytosol. (S)-2-Aceto-2-hydroxybutanoate pyruvate-lyase (carboxylating) (EC 2.2.1.6), encoded by HL41_RS05470 and HL41_RS05465. KEGG R04673.
- 24 UDP-N-acetylglucosamine + Anteisopentadecanoyllipoteichoic acid (n=24), linked, unsubstituted ⇌ 24 UDP + Anteisopentadecanoyllipoteichoic acid (n=24), linked, N-acetyl-D-glucosamine in the cytosol. anteisopentadecanoyl-lipoteichoic acid synthesis (n=24), linked, N-acetylglucosamine substituted (EC 2.7.8.-), encoded by HL41_RS06030.
- ATP + H2CO3 + AIR → ADP + Phosphate + H+ + 5'-Phosphoribosyl-4-carboxy-5-aminoimidazole in the cytosol. NCAIR synthetase and NCAIR mutase, encoded by HL41_RS01265.
- H2O + AIR ⇌ 0.5 O2 + Phosphate + H+ + Glycolaldehyde + Toxopyrimidine in the cytosol. 4-amino-5-hydroxymethyl-2-methylpyrimidine synthetase, encoded by HL41_RS06450.
- Acetyl-CoA + Carboxybiotin-carboxyl-carrier protein → Malonyl-CoA + Holo-[carboxylase] in the cytosol. Acetyl-CoA:carbon-dioxide ligase (ADP-forming) (EC 6.4.1.2), encoded by HL41_RS02980. KEGG R04386.
- H+ + dATP + GMP ⇌ GDP + dADP in the cytosol. guanylate kinase (GMP:dATP), encoded by HL41_RS00880.
- 2 H+ + Diisohexadecanoylphosphatidylserine ⇌ CO2 + Diisohexadecanoylphosphatidylethanolamine in the cytosol. isohexadecanoyl-phosphatidylserine decarboxylase (EC 4.1.1.65), encoded by HL41_RS00865.
- → RNA transcription in the cytosol. RNA transcription, encoded by HL41_RS04075 and HL41_RS01730 and HL41_RS05125 and HL41_RS02265 and HL41_RS03920 and HL41_RS00425 and HL41_RS01805 and HL41_RS01980 and HL41_RS08610 and HL41_RS08615.
- H2O + Ala-Leu → L-Alanine + L-Leucine in the cytosol. aminopeptidase (EC 3.4.13.18), encoded by HL41_RS05155 or HL41_RS06930.
- ATP + CoA + fa12 → PPi + AMP + fa12coa in the cytosol. FACOAL170(anteiso) (EC 6.2.1.3), encoded by HL41_RS03735.
- → Protein biosynthesis in the cytosol. Protein biosynthesis, encoded by HL41_RS00405 and HL41_RS00440 and HL41_RS05235 and HL41_RS08600 and HL41_RS07700 and HL41_RS01300 and HL41_RS05270 and HL41_RS01255 and HL41_RS03955 and HL41_RS03130 and HL41_RS08570 and HL41_RS03950 and HL41_RS05205 and HL41_RS06915 and HL41_RS05745 and HL41_RS05440 and HL41_RS05170 and HL41_RS05190 and HL41_RS05445 and HL41_RS05290 and HL41_RS03010 and HL41_RS01540 and HL41_RS02750 and HL41_RS05220 and HL41_RS08595 and HL41_RS05260 and HL41_RS05250 and HL41_RS05140 and HL41_RS03315 and HL41_RS03020 and HL41_RS05120 and HL41_RS05145 and HL41_RS08465 and HL41_RS05185 and HL41_RS05240 and HL41_RS03520 and HL41_RS08460 and HL41_RS05180 and HL41_RS01195 and HL41_RS00905 and HL41_RS05135 and HL41_RS05130 and HL41_RS05750 and HL41_RS08455 and HL41_RS04120 and HL41_RS03280 and HL41_RS08605 and HL41_RS05195 and HL41_RS00230 and HL41_RS05265 and HL41_RS05245 and HL41_RS01150 and HL41_RS05285 and HL41_RS05225 and HL41_RS00830 and HL41_RS05200 and HL41_RS03575 and HL41_RS05210 and HL41_RS05230 and HL41_RS01785 and HL41_RS00835 and HL41_RS05755 and HL41_RS01405 and HL41_RS01535 and HL41_RS08620 and HL41_RS05740 and HL41_RS05175 and HL41_RS05215 and HL41_RS00740 and HL41_RS04090 and HL41_RS05415 and HL41_RS03915 and HL41_RS04555 and HL41_RS05255.
- 2 H+ + Dianteisopentadecanoylphosphatidylserine ⇌ CO2 + Dianteisopentadecanoylphosphatidylethanolamine in the cytosol. anteisopentadecanoyl-phosphatidylserine decarboxylase (EC 4.1.1.65), encoded by HL41_RS00865.
- Malonyl-acyl-carrierprotein- + 12-methyl-tridecanoyl-ACP → CO2 + ACP + 14-methyl-3-oxo-pentadecanoyl-ACP in the cytosol. 12-methyl-tridecanoyl-ACP:malonyl-[acyl-carrier-protein] C-acyltransferase (decarboxylating) (EC 2.3.1.0), encoded by HL41_RS00165 and HL41_RS00750.
- NADPH + H+ + 14-methyl-3-oxo-pentadecanoyl-ACP ⇌ NADP + 14-methyl-3-hydroxy-pentadecanoyl-ACP in the cytosol. 14-methyl-3-oxo-pentadecanoyl-ACP:NADP+ oxidoreductase (EC 1.1.1.0), encoded by HL41_RS05560.
- 2 H+ + Diisopentadecanoylphosphatidylserine ⇌ CO2 + Diisopentadecanoylphosphatidylethanolamine in the cytosol. isopentadecanoyl-phosphatidylserine decarboxylase (EC 4.1.1.65), encoded by HL41_RS00865.
- ALCTT ⇌ 2-Oxo-3-hydroxyisovalerate in the cytosol. 2-Acetolactate methylmutase (EC 5.4.99.3), encoded by HL41_RS08480. KEGG R03052.
- hexadecanoyl-acp + Malonyl-acyl-carrierprotein- → CO2 + ACP + 3-Oxooctodecanoyl-ACP in the cytosol. 3-Oxooctodecanoyl-ACP:malonyl-[acyl-carrier-protein] C-acyltransferase (decarboxylating) (EC 2.3.1.0), encoded by HL41_RS00165 and HL41_RS00750.
- NADPH + H+ + 3-Oxooctodecanoyl-ACP ⇌ NADP + 3-Hydroxyoctodecanoyl-ACP in the cytosol. 3-Hydroxyoctodecanoyl-ACP:NADP+ oxidoreductase (EC 1.1.1.0), encoded by HL41_RS05560.
- 24 UDP-N-acetylglucosamine + Isopentadecanoyllipoteichoic acid (n=24), linked, unsubstituted ⇌ 24 UDP + Isopentadecanoyllipoteichoic acid (n=24), linked, N-acetyl-D-glucosamine in the cytosol. isopentadecanoyl-lipoteichoic acid synthesis (n=24), linked, N-acetylglucosamine substituted (EC 2.7.8.-), encoded by HL41_RS06030.
- H2O + 5-Hydroxyisourate → CO2 + H+ + (R)-Allantoin in the cytosol. rxn04132, no gene assigned. KEGG R06063.
- 2 H+ + Diisotetradecanoylphosphatidylserine ⇌ CO2 + Diisotetradecanoylphosphatidylethanolamine in the cytosol. isotetradecanoyl-phosphatidylserine decarboxylase (EC 4.1.1.65), encoded by HL41_RS00865.
- 24 UDP-N-acetylglucosamine + Isoheptadecanoyllipoteichoic acid (n=24), linked, unsubstituted ⇌ 24 UDP + Isoheptadecanoyllipoteichoic acid (n=24), linked, N-acetyl-D-glucosamine in the cytosol. isoheptadecanoyl-lipoteichoic acid synthesis (n=24), linked, N-acetylglucosamine substituted (EC 2.7.8.-), encoded by HL41_RS06030.
- ATP + CoA + fa1 → PPi + AMP + fa1coa in the cytosol. FACOAL140(ISO) (EC 6.2.1.3), encoded by HL41_RS03735.
- H+ + Glycerol-3-phosphate + Palmitoyl-CoA → CoA + 1-hexadecanoyl-sn-glycerol 3-phosphate in the cytosol. glycerol-3-phosphate: acyl-coa acyltransferase (16:0) (EC 2.3.1.15), encoded by HL41_RS00745 and HL41_RS01545.
- Palmitoyl-CoA + 1-hexadecanoyl-sn-glycerol 3-phosphate → CoA + 1,2-dihexadecanoyl-sn-glycerol 3-phosphate in the cytosol. palmitoyl-1-acylglycerol-3-phosphate O-acyltransferase (EC 2.3.1.51), encoded by HL41_RS06900.
- ATP + CoA + fa11 → PPi + AMP + fa11coa in the cytosol. FACOAL170(ISO) (EC 6.2.1.3), encoded by HL41_RS03735.
- D-glucose-6-phosphate ⇌ D-fructose-6-phosphate in the cytosol. D-glucose-6-phosphate aldose-ketose-isomerase (EC 5.3.1.9), encoded by HL41_RS02250. KEGG R00771.
- PPi + D-fructose-6-phosphate ⇌ Phosphate + H+ + D-fructose-1,6-bisphosphate in the cytosol. diphosphate:D-fructose-6-phosphate 1-phosphotransferase (EC 2.7.1.90), encoded by HL41_RS03550. KEGG R00764.
- 24 UDP-N-acetylglucosamine + Stearoyllipoteichoic acid (n=24), linked, unsubstituted ⇌ 24 UDP + Stearoyllipoteichoic acid (n=24), linked, N-acetyl-D-glucosamine in the cytosol. stearoyl-lipoteichoic acid synthesis (n=24), linked, N-acetylglucosamine substituted (EC 2.7.8.-), encoded by HL41_RS06030.
- ATP + CoA + fa3 → PPi + AMP + fa3coa in the cytosol. FACOAL150(ISO) (EC 6.2.1.3), encoded by HL41_RS03735.
- 24 UDP-N-acetylglucosamine + Isohexadecanoyllipoteichoic acid (n=24), linked, unsubstituted ⇌ 24 UDP + Isohexadecanoyllipoteichoic acid (n=24), linked, N-acetyl-D-glucosamine in the cytosol. isohexadecanoyl-lipoteichoic acid synthesis (n=24), linked, N-acetylglucosamine substituted (EC 2.7.8.-), encoded by HL41_RS06030.
- Phosphate + Glycogen ⇌ Glucose-1-phosphate + glycogen(n-1) in the cytosol. 1,4-alpha-glucan-branching enzyme, encoded by HL41_RS06485.
- H2O + 5-Hydroxyisourate → CO2 + H+ + Allantoin in the cytosol. rxn04133, no gene assigned. KEGG R06064.
- Malonyl-acyl-carrierprotein- + 8-methyl-nonanoyl-ACP → CO2 + ACP + 10-methyl-3-oxo-undecanoyl-ACP in the cytosol. 8-methyl-nonanoyl-ACP:malonyl-[acyl-carrier-protein] C-acyltransferase (decarboxylating) (EC 2.3.1.0), encoded by HL41_RS00165 and HL41_RS00750.
- NADPH + H+ + 10-methyl-3-oxo-undecanoyl-ACP ⇌ NADP + 10-methyl-3-hydroxy-undecanoyl-ACP in the cytosol. 10-methyl-3-oxo-undecanoyl-ACP:NADP+ oxidoreductase (EC 1.1.1.0), encoded by HL41_RS05560.
- H2O2 + trdrd → 2 H2O + trdox in the cytosol. hydrogen peroxide reductase (thioredoxin) (EC 1.11.1.-), encoded by HL41_RS06000.
- 24 UDP-N-acetylglucosamine + Myristoyllipoteichoic acid (n=24), linked, unsubstituted ⇌ 24 UDP + Myristoyllipoteichoic acid (n=24), linked, N-acetyl-D-glucosamine in the cytosol. myristoyl-lipoteichoic acid synthesis (n=24), linked, N-acetylglucosamine substituted (EC 2.7.8.-), encoded by HL41_RS06030.
- O2 + 2 Isobutyryl-CoA → 2 H2O + 2 Methacrylyl-CoA in the cytosol. 2-Methylpropanoyl-CoA:oxygen 2,3-oxidoreductase (EC 1.3.99.2), encoded by HL41_RS01175.
- 24 UDP-N-acetylglucosamine + Isotetradecanoyllipoteichoic acid (n=24), linked, unsubstituted ⇌ 24 UDP + Isotetradecanoyllipoteichoic acid (n=24), linked, N-acetyl-D-glucosamine in the cytosol. isotetradecanoyl-lipoteichoic acid synthesis (n=24), linked, N-acetylglucosamine substituted (EC 2.7.8.-), encoded by HL41_RS06030.
- Malonyl-acyl-carrierprotein- + 10-methyl-undecanoyl-ACP → CO2 + ACP + 12-methyl-3-oxo-tridecanoyl-ACP in the cytosol. 10-methyl-undecanoyl-ACP:malonyl-[acyl-carrier-protein] C-acyltransferase (decarboxylating) (EC 2.3.1.0), encoded by HL41_RS00165 and HL41_RS00750.
- NADPH + H+ + 12-methyl-3-oxo-tridecanoyl-ACP ⇌ NADP + 12-methyl-3-hydroxy-tridecanoyl-ACP in the cytosol. 12-methyl-3-oxo-tridecanoyl-ACP:NADP+ oxidoreductase (EC 1.1.1.0), encoded by HL41_RS05560.
- NADH + NH3 + H+ + Hydroxypyruvate → H2O + NAD + L-Serine in the cytosol. L-serine:NAD+ oxidoreductase (deaminating) (EC 1.4.1.7), no gene assigned. KEGG R00581.
- 2 H2O + ATP + 10-Formyltetrahydrofolate → O2 + ADP + Phosphate + H+ + 5-Methyltetrahydrofolate in the cytosol. 5-formyltetrahydrofolate cyclo-ligase, no gene assigned.
- 2 Phosphatidylglycerol dioctadecanoyl → Glycerol + Stearoylcardiolipin (B. subtilis) in the cytosol. stearoyl-cardiolipin synthase, no gene assigned.
- 2-Oxoglutarate + H+ + Isochorismate → CO2 + Pyruvate + SHCHC in the cytosol. menaquinone biosynthesis protein-related (EC 2.5.1.64, 4.1.1.71, 4.1.3.-), no gene assigned.
- O2 + 2-Octaprenyl-6-methoxyphenol → H2O + 2-Octaprenyl-6-methoxy-1,4-benzoquinone in the cytosol. 2-octaprenyl-6-methoxyphenol hydroxylase, no gene assigned.
- Isopentenyldiphosphate + all-trans-Heptaprenyl diphosphate → PPi + H+ + Farnesylfarnesylgeraniol in the cytosol. rxn12008 (EC 2.5.1.-), no gene assigned. KEGG R05611.
- O2 + 2 2-Octaprenylphenol → 2 2-Octaprenyl-6-hydroxyphenol in the cytosol. 2-octaprenylphenol hydroxylase, no gene assigned.
- NAD + 4-Hydroxy-benzylalcohol → NADH + H+ + p-Hydroxybenzaldehyde in the cytosol. 4-hydroxy-benzyl-alcohol dehydrogenase, no gene assigned.
- H+ + 5-Methylthioadenosine + L-Homoserine → H2O + S-Adenosyl-L-methionine in the cytosol. S-Adenosyl-L-methionine hydrolase (EC 3.3.1.2), no gene assigned. KEGG R00175.
- S-Adenosyl-L-methionine + Tetrahydropteroyltri-L-glutamate → S-Adenosyl-homocysteine + H+ + 5-Methyltetrahydropteroyltri-L-glutamate in the cytosol. Methyltransferase (EC 2.1.1.-), encoded by HL41_RS07210.
- 2 S-Adenosyl-homocysteine + 2 H+ + Theophylline → 2 S-Adenosyl-L-methionine + XAN in the cytosol. rxn12060, no gene assigned. KEGG R08410.